One subsystem of SRR9206458.asm1 (Gibbons-Lab/2021_microbiome_course_data), a genome-scale metabolic model of an organism or community that the file does not name: 8 reactions and 5 genes.
The model file names no subsystems; reactions are grouped by the subsystem or pathway that their identifiers have in BiGG, VMH, KEGG or MetaCyc, so a group may be only a fragment of its pathway.

1. Murein polymerizing transglycosylase
   2 Undecaprenyl-diphospho-N-acetylmuramoyl-(N-acetylglucosamine)-L-ala-D-glu-meso-2,6-diaminopimeloyl-D-ala-D-ala [cytosol] → 2 H+ [cytosol] + Two linked disacharide pentapeptide murein units (uncrosslinked, middle of chain) [periplasm] + 2 Undecaprenyl diphosphate [cytosol]
   Genes: k141_25_182 or k141_51_414 or k141_60_40 or (k141_25_182 and k141_51_414) or (k141_25_182 and k141_60_40)
   MetaNetX MNXR143249

2. Murein crosslinking transpeptidase 1A:(A2pm->D-ala) (periplasm)
   Two linked disacharide pentapeptide murein units (uncrosslinked, middle of chain) → D-Alanine + Two disacharide linked murein units, pentapeptide crosslinked tetrapeptide (A2pm->D-ala) (middle of chain)  (periplasm)
   Genes: k141_25_183 or k141_31_181 or k141_51_414 or (k141_31_181 and k141_51_414)
   MetaNetX MNXR101426

3. Murein L,D-carboxypeptidase (murein5px4p) (periplasm), EC 3.4.17.13
   H2O + Two disacharide linked murein units, pentapeptide crosslinked tetrapeptide (A2pm->D-ala) (middle of chain) → D-Alanyl-D-alanine + Two disacharide linked murein units, tripeptide crosslinked tetrapeptide (A2pm->D-ala) (middle of chain)  (periplasm)
   MetaNetX MNXR143237

4. Murein crosslinking transpeptidase 1B:(A2pm->A2pm) (periplasm)
   Two linked disacharide pentapeptide murein units (uncrosslinked, middle of chain) → D-Alanyl-D-alanine + Two disacharide linked murein units, pentapeptide corsslinked tripeptide (A2pm->A2pm) (middle of chain)  (periplasm)
   Genes: k141_25_183 or k141_31_181 or k141_51_414
   MetaNetX MNXR143204

5. Murein L,D-carboxypeptidase (murein5px3p) (periplasm), EC 3.4.17.13
   H2O + Two disacharide linked murein units, pentapeptide corsslinked tripeptide (A2pm->A2pm) (middle of chain) → D-Alanyl-D-alanine + Two disacharide linked murein units, tripeptide crosslinked tripeptide (A2pm->A2pm) (middle of chain)  (periplasm)
   MetaNetX MNXR143241

6. Murein polymerizing transglycosylase 2 (three linked units)
   Two linked disacharide pentapeptide murein units (uncrosslinked, middle of chain) [periplasm] + Undecaprenyl-diphospho-N-acetylmuramoyl-(N-acetylglucosamine)-L-ala-D-glu-meso-2,6-diaminopimeloyl-D-ala-D-ala [cytosol] → H+ [cytosol] + Three linked disacharide pentapeptide murein units (uncrosslinked, middle of chain) [periplasm] + Undecaprenyl diphosphate [cytosol]
   Genes: k141_25_182 or k141_51_414 or k141_60_40 or (k141_25_182 and k141_51_414) or (k141_25_182 and k141_60_40)
   MetaNetX MNXR143250

7. Murein crosslinking transpeptidase 1A:(A2pm->D-ala) (periplasm)
   Three linked disacharide pentapeptide murein units (uncrosslinked, middle of chain) → 2 D-Alanine + Three disacharide linked murein units (pentapeptide crosslinked tetrapeptide (A2pm->D-ala) tetrapeptide corsslinked tetrapeptide (A2pm->D-ala)) (middle of chain)  (periplasm)
   Genes: k141_25_183 or k141_31_181 or k141_51_414 or (k141_31_181 and k141_51_414)
   MetaNetX MNXR143205

8. Murein D,D-carboxypeptidase (murein5px4px4p) (periplasm), EC 3.4.16.4
   H2O + Three disacharide linked murein units (pentapeptide crosslinked tetrapeptide (A2pm->D-ala) tetrapeptide corsslinked tetrapeptide (A2pm->D-ala)) (middle of chain) → D-Alanine + Three disacharide linked murein units (tetrapeptide crosslinked tetrapeptide (A2pm->D-ala) & tetrapeptide corsslinked tetrapeptide (A2pm->D-ala)) (middle of chain)  (periplasm)
   MetaNetX MNXR143207

Genes: k141_25_183, k141_31_181, k141_51_414, k141_25_182, k141_60_40

Subsystem: Murein Biosynthesis